A KEGG organism pathway
Organism: Neisseria meningitidis MC58 (serogroup B) (Prokaryotes > Bacteria > Betaproteobacteria > Neisseria)
Derived from the reference map by orthology, which does not show that the pathway is active here.

Reactions
Selenate => Adenylyl selenate. ATP + Selenate <=> Diphosphate + Adenylyl selenate (R04929, EC 2.7.7.4). Catalysed by sulfate adenylyltransferase subunit 1: cysN-1 (NMB1153), cysN-2 (NMB1191); sulfate adenylyltransferase subunit 2: cysD-1 (NMB1154), cysD-2 (NMB1192).
L-Selenocysteine => L-Selenocystathionine. O-Phosphorylhomoserine + L-Selenocysteine <=> L-Selenocystathionine + Orthophosphate (R04944, EC 2.5.1.48). Catalysed by cystathionine gamma-synthase: metB (NMB0802).
Selenohomocysteine => L-Selenomethionine. Selenohomocysteine + 5-Methyltetrahydropteroyltri-L-glutamate <=> L-Selenomethionine + Tetrahydropteroyltri-L-glutamate (R09365, EC 2.1.1.14). Catalysed by 5-methyltetrahydropteroyltriglutamate--homocysteine methyltransferase: metH (NMB0944).
L-Selenomethionine => Selenomethionyl-tRNA(Met). ATP + L-Selenomethionine + tRNA(Met) <=> AMP + Diphosphate + Selenomethionyl-tRNA(Met) (R04773, EC 6.1.1.10). Catalysed by methionyl-tRNA synthetase: metG (NMB0030).
L-Selenocysteine => L-Selenocystathionine. O-Succinyl-L-homoserine + L-Selenocysteine <=> L-Selenocystathionine + Succinate (R04946, EC 2.5.1.48). Catalysed by cystathionine gamma-synthase: metB.
Selenite => Hydrogen selenide. Hydrogen selenide + 3 NADP+ + 3 H2O <=> Selenite + 3 NADPH + 5 H+ (R03596, EC 1.8.1.9). Catalysed by thioredoxin reductase (NADPH): trxB (NMB1324).
Methylselenic acid => Methaneselenol. 2 NADPH + 2 H+ + Methylselenic acid <=> 2 NADP+ + 2 H2O + Methaneselenol (R09372, EC 1.8.1.9). Catalysed by thioredoxin reductase (NADPH): trxB.

This pathway is Selenocompound metabolism - Neisseria meningitidis MC58 (serogroup B).
KEGG pathway nme00450
Class: Metabolism > Metabolism of other amino acids
